Transport in Streptococcus pneumoniae AP200
Subsystem of 574093.3 (emmamglass/PATHGENN), a genome-scale metabolic model of Streptococcus pneumoniae AP200. It holds 42 reactions.
The model file names no subsystems; reactions are grouped by the subsystem or pathway that their identifiers have in BiGG, VMH, KEGG or MetaCyc, so a group may be only a fragment of its pathway.

1. Glucose-6-phosphate transport via phosphate antiport (rxn05563_c)
   D-glucose-6-phosphate [extracellular] + 2 Phosphate [extracellular] ⇌ 2 Phosphate [cytosol] + D-glucose-6-phosphate [cytosol]

2. D-Glucose 6-phosphate transport via proton symport (rxn12575_c)
   H+ [extracellular] + D-glucose-6-phosphate [extracellular] ⇌ H+ [cytosol] + D-glucose-6-phosphate [cytosol]

3. Trans-Rxnbwi-115362.Ce.Maizeexp.Val_Val (rxn05245_c)
   L-Valine [extracellular] ⇌ L-Valine [cytosol]

4. Chloride/Proton Antiport (rxn08233_c)
   2 Cl- [extracellular] + H+ [extracellular] ⇌ H+ [cytosol] + 2 Cl- [cytosol]

5. Mg2+-Importing Atpase (rxn08924_c), EC 3.6.3.2, 7.2.2.m
   H2O [extracellular] + Mg [extracellular] + ATP [cytosol] → Mg [cytosol] + ADP [cytosol] + Phosphate [cytosol] + H+ [cytosol]

6. Folate Transport (Plasma Membrane) (rxn29888_c)
   Folate [extracellular] ⇌ Folate [cytosol]

7. Trans-Rxnavi-26433.Ce.Brachyexp.2-Deoxyribose_2-Deoxyribose (rxn29369_c)
   Thyminose [extracellular] ⇌ Thyminose [cytosol]

8. deoxyadenosine transport via diffusion (extracellular to periplasm) (rxn08293_c)
   Deoxyadenosine [extracellular] ⇌ Deoxyadenosine [cytosol]

9. Riboflavin reversible mitochondrial transport (rxn09715_c)
   Riboflavin [extracellular] ⇌ Riboflavin [cytosol]

10. Nitrite reductase (Ubiquinol-8) (rxn30504_c)
   Nitrite [extracellular] + 3 Ubiquinol-8 [extracellular] + H+ [extracellular] → 3 Ubiquinone-8 [cytosol] + 2 H2O [cytosol] + NH3 [cytosol]

11. TRANS-RXN0-205.cp (rxn29112_c)
   Pyridoxol [extracellular] ⇌ Pyridoxol [cytosol]

12. Nicotinamide Transport (rxn10867_c)
   Nicotinamide [extracellular] ⇌ Nicotinamide [cytosol]

13. Light_rxn_1 (rxn31584_c)
   2 NADPH [cytosol] + O2 [cytosol] + 14 H+ [cytosol] → 2 H2O [extracellular] + 2 NADP [cytosol] + 12 H+ [extracellular]

14. Cotransport of L-leucine and H+ (rxn46214_c)
   2 L-Leucine [extracellular] + 2 H+ [extracellular] ⇌ 2 H+ [cytosol] + 2 L-Leucine [cytosol]

15. Cotransport of L-phenylalanine and H+ (rxn40745_c)
   2 L-Phenylalanine [extracellular] + 2 H+ [extracellular] ⇌ 2 L-Phenylalanine [cytosol] + 2 H+ [cytosol]

16. TRANS-RXN0-240.cp (rxn29122_c)
   BIOT [extracellular] ⇌ BIOT [cytosol]

17. deoxycytidine transport via diffusion (extracellular to periplasm) (rxn08317_c)
   Deoxycytidine [extracellular] ⇌ Deoxycytidine [cytosol]

18. TRANS-RXN-227.cm (rxn29082_c)
   Citrulline [extracellular] ⇌ Citrulline [cytosol]

19. Monosaccharide-Transporting Atpase (rxn05549_c), EC 3.6.3.17
   Thyminose [extracellular] + H2O [extracellular] + ATP [cytosol] → ADP [cytosol] + Phosphate [cytosol] + H+ [cytosol] + Thyminose [cytosol]

20. L-tyrosine transport via diffusion (extracellular to periplasm) (rxn09339_c)
   L-Tyrosine [extracellular] ⇌ L-Tyrosine [cytosol]

21. Cotransport of L-cysteine and H+ (rxn47074_c)
   2 H+ [extracellular] + 2 L-Cysteine [extracellular] ⇌ 2 H+ [cytosol] + 2 L-Cysteine [cytosol]

22. tryptophan uptake (rxn05222_c)
   L-Tryptophan [extracellular] ⇌ L-Tryptophan [cytosol]

23. Cotransport of L-methionine and H+ (rxn47471_c)
   2 L-Methionine [extracellular] + 2 H+ [extracellular] ⇌ 2 L-Methionine [cytosol] + 2 H+ [cytosol]

24. Rxnbwi-115367.Ce (rxn05166_c)
   Co2+ [extracellular] + H2O [extracellular] + ATP [cytosol] ⇌ ADP [cytosol] + Phosphate [cytosol] + H+ [cytosol] + Co2+ [cytosol]

25. Trithionate Reductase (rxn30532_c)
   Trithionate [extracellular] + Ubiquinol-8 [extracellular] ⇌ Sulfite [cytosol] + H2S2O3 [cytosol] + Ubiquinone-8 [cytosol]

26. sulfate transport exchange via proton symport (rxn10604_c)
   H+ [extracellular] + Sulfite [extracellular] ⇌ H+ [cytosol] + Sulfite [cytosol]

27. Thiamine transport via diffusion (extracellular to periplasm) (rxn09300_c)
   Thiamin [extracellular] ⇌ Thiamin [cytosol]

28. manganese transport in via permease (no H+) (rxn08947_c)
   Mn2+ [extracellular] ⇌ Mn2+ [cytosol]

29. deoxyguanosine transport via diffusion (extracellular to periplasm) (rxn08324_c)
   Deoxyguanosine [extracellular] ⇌ Deoxyguanosine [cytosol]

30. calcium (Ca+2) transport via diffusion (extracellular to periplasm) (rxn08186_c)
   Ca2+ [extracellular] ⇌ Ca2+ [cytosol]

31. Cotransport of L-histidine and H+ (rxn44825_c)
   2 H+ [extracellular] + 2 L-Histidine [extracellular] ⇌ 2 H+ [cytosol] + 2 L-Histidine [cytosol]

32. sulfate transport via sodium symport (rxn12811_c)
   Sulfate [extracellular] + 2 Na+ [extracellular] ⇌ Sulfate [cytosol] + 2 Na+ [cytosol]

33. Nonpolar-Amino-Acid-Transporting Atpase (rxn05165_c), EC 3.6.3.22
   L-Proline [extracellular] + H2O [extracellular] + ATP [cytosol] → ADP [cytosol] + Phosphate [cytosol] + H+ [cytosol] + L-Proline [cytosol]

34. L-threonine  via sodium symport (periplasm) (rxn09306_c)
   L-Threonine [extracellular] + Na+ [extracellular] ⇌ L-Threonine [cytosol] + Na+ [cytosol]

35. Asparagine/Na+ symporter (rxn34491_c)
   L-Asparagine [extracellular] + Na+ [extracellular] ⇌ L-Asparagine [cytosol] + Na+ [cytosol]

36. Cotransport of L-alanine and H+ (rxn47859_c)
   2 L-Alanine [extracellular] + 2 H+ [extracellular] ⇌ 2 L-Alanine [cytosol] + 2 H+ [cytosol]

37. Cotransport of L-serine and H+ (rxn42988_c)
   2 L-Serine [extracellular] + 2 H+ [extracellular] ⇌ 2 L-Serine [cytosol] + 2 H+ [cytosol]

38. aspartate-glutamate peroxisomal shuttle (rxn09865_c)
   L-Glutamate [extracellular] + L-Aspartate [extracellular] ⇌ L-Glutamate [cytosol] + L-Aspartate [cytosol]

39. Cotransport of L-glycine and H+ (rxn42058_c)
   2 Glycine [extracellular] + 2 H+ [extracellular] ⇌ 2 Glycine [cytosol] + 2 H+ [cytosol]

40. L-Isoleucine Transport In Via Sodium Symport (rxn05241_c)
   L-Isoleucine [extracellular] + Na+ [extracellular] ⇌ L-Isoleucine [cytosol] + Na+ [cytosol]

41. sodium independent glutamine/arginine exchange (rxn27379_c)
   L-Arginine [extracellular] + L-Glutamine [extracellular] ⇌ L-Arginine [cytosol] + L-Glutamine [cytosol]

42. L-Lysine Transport Out Via Proton Antiport Reversible (rxn05305_c)
   L-Lysine [extracellular] + H+ [extracellular] ⇌ L-Lysine [cytosol] + H+ [cytosol]